A KEGG organism pathway
Organism: Arthrobacter sp. PAMC 25486 (Prokaryotes > Bacteria > Actinomycetota > Arthrobacter)
Genes are placed on KEGG's reference pathway by orthology. The organism may not use every step.

## Reactions
  7-Methyl-3-oxo-6-octenoyl-CoA => 5-Methylhex-4-enoyl-CoA. 7-Methyl-3-oxo-6-octenoyl-CoA + CoA <=> 5-Methylhex-4-enoyl-CoA + Acetyl-CoA (R08091, EC 2.3.1.16). Catalysed by acetyl-CoA acyltransferase: ART_0262.
  (2E)-5-Methylhexa-2,4-dienoyl-CoA => 3-Hydroxy-5-methylhex-4-enoyl-CoA. (2E)-5-Methylhexa-2,4-dienoyl-CoA + H2O <=> 3-Hydroxy-5-methylhex-4-enoyl-CoA (R08093, EC 4.2.1.17). Catalysed by 3-hydroxyacyl-CoA dehydrogenase / enoyl-CoA hydratase / 3-hydroxybutyryl-CoA epimerase: ART_1760.
  3-Hydroxy-5-methylhex-4-enoyl-CoA => 5-Methyl-3-oxo-4-hexenoyl-CoA. 3-Hydroxy-5-methylhex-4-enoyl-CoA + NAD+ <=> 5-Methyl-3-oxo-4-hexenoyl-CoA + NADH + H+ (R08094, EC 1.1.1.35). Catalysed by 3-hydroxyacyl-CoA dehydrogenase / enoyl-CoA hydratase / 3-hydroxybutyryl-CoA epimerase: ART_1760.
  5-Methyl-3-oxo-4-hexenoyl-CoA => 3-Methylcrotonyl-CoA. 5-Methyl-3-oxo-4-hexenoyl-CoA + CoA <=> 3-Methylcrotonyl-CoA + Acetyl-CoA (R08095, EC 2.3.1.16). Catalysed by acetyl-CoA acyltransferase: ART_0262.
  cis-2-Methyl-5-isopropylhexa-2,5-dienoyl-CoA => 3-Hydroxy-2,6-dimethyl-5-methylene-heptanoyl-CoA. cis-2-Methyl-5-isopropylhexa-2,5-dienoyl-CoA + H2O <=> 3-Hydroxy-2,6-dimethyl-5-methylene-heptanoyl-CoA (R06411, EC 4.2.1.17). Catalysed by 3-hydroxyacyl-CoA dehydrogenase / enoyl-CoA hydratase / 3-hydroxybutyryl-CoA epimerase: ART_1760.
  trans-2-Methyl-5-isopropylhexa-2,5-dienoyl-CoA => 3-Hydroxy-2,6-dimethyl-5-methylene-heptanoyl-CoA. trans-2-Methyl-5-isopropylhexa-2,5-dienoyl-CoA + H2O <=> 3-Hydroxy-2,6-dimethyl-5-methylene-heptanoyl-CoA (R06412, EC 4.2.1.17). Catalysed by 3-hydroxyacyl-CoA dehydrogenase / enoyl-CoA hydratase / 3-hydroxybutyryl-CoA epimerase: ART_1760.
  Links (R)-(+)-Citronellal and Citronellate. (R)-(+)-Citronellal + NAD+ + H2O <=> Citronellate + NADH + H+ (R08087, EC 1.2.1.-). Catalysed by citronellol/citronellal dehydrogenase: ART_1766.
  Links (S)-(-)-Citronellal and Citronellate. (S)-(-)-Citronellal + NAD+ + H2O <=> Citronellate + NADH + H+ (R08096, EC 1.2.1.-). Catalysed by citronellol/citronellal dehydrogenase: ART_1766.
  Links beta-Citronellol and (R)-(+)-Citronellal. beta-Citronellol + NAD+ <=> (R)-(+)-Citronellal + NADH + H+ (R10125, EC 1.1.1.-). Catalysed by citronellol/citronellal dehydrogenase: ART_1766.
  Links (-)-Citronellol and (S)-(-)-Citronellal. (-)-Citronellol + NAD+ <=> (S)-(-)-Citronellal + NADH + H+ (R10126, EC 1.1.1.-). Catalysed by citronellol/citronellal dehydrogenase: ART_1766.

The pathway described above: Pinene, camphor and geraniol degradation - Arthrobacter sp. PAMC 25486
KEGG pathway arm00907
Class: Metabolism > Metabolism of terpenoids and polyketides
